Fatty acid oxidation in Acinetobacter lwoffii WJ10621
Subsystem of AGORA 1.03 Acinetobacter lwoffii WJ10621, a genome-scale metabolic model of Acinetobacter lwoffii WJ10621. It holds 10 reactions and 11 genes.

reaction | equation | compartment | EC | gene rule | PMID
ACACT2r: acetyl-CoA C-acyltransferase (butanoyl-CoA) (r) | Acetyl-CoA + Butanoyl-CoA <-> 3-Oxohexanoyl-CoA + CoA | cytosol | 2.3.1.16, 2.3.1.9 | (g.23426.CDS.493 or g.23426.CDS.2977 or g.23426.CDS.1168 or g.23426.CDS.59 or g.23426.CDS.1275 or g.23426.CDS.2946) or (g.23426.CDS.59 or g.23426.CDS.1168 or g.23426.CDS.2977 or g.23426.CDS.493 or g.23426.CDS.2946 or g.23426.CDS.1275 or g.23426.CDS.200) | -
ACACT3r: acetyl-CoA C-acyltransferase (hexanoyl-CoA) (r) | Acetyl-CoA + Hexanoyl-CoA (n-C6:0CoA) <-> 3-Oxooctanoyl-CoA + CoA | cytosol | 2.3.1.9 | g.23426.CDS.2946 or g.23426.CDS.1275 or g.23426.CDS.1168 or g.23426.CDS.2977 or g.23426.CDS.493 or g.23426.CDS.59 | -
ACACT4r: acetyl-CoA C-acyltransferase (octanoyl-CoA) (r) | Acetyl-CoA + Octanoyl-CoA (n-C8:0CoA) <-> 3-Oxodecanoyl-CoA + CoA | cytosol | 2.3.1.16, 2.3.1.9 | g.23426.CDS.2946 or g.23426.CDS.1275 or g.23426.CDS.59 or g.23426.CDS.2977 or g.23426.CDS.1168 or g.23426.CDS.493 | -
ACACT5r: acetyl-CoA C-acyltransferase (decanoyl-CoA) (r) | Acetyl-CoA + Decanoyl-CoA (n-C10:0CoA) <-> 3-Oxododecanoyl-CoA + CoA | cytosol | 2.3.1.9 | g.23426.CDS.1275 or g.23426.CDS.2946 or g.23426.CDS.1168 or g.23426.CDS.2977 or g.23426.CDS.493 or g.23426.CDS.59 | -
ACACT6r: acetyl-CoA C-acyltransferase (dodecanoyl-CoA) (r) | Acetyl-CoA + Dodecanoyl-CoA (n-C12:0CoA) <-> 3-Oxotetradecanoyl-CoA + CoA | cytosol | 2.3.1.16, 2.3.1.9 | g.23426.CDS.1168 or g.23426.CDS.2977 or g.23426.CDS.493 or g.23426.CDS.59 or g.23426.CDS.2946 or g.23426.CDS.1275 | -
ACACT7r: acetyl-CoA C-acyltransferase (tetradecanoyl-CoA) (r) | Acetyl-CoA + Tetradecanoyl-CoA (n-C14:0CoA) <-> 3-oxopalmitoyl-CoA(4-) + CoA | cytosol | 2.3.1.155, 2.3.1.16, 2.3.1.9 | g.23426.CDS.493 or g.23426.CDS.2977 or g.23426.CDS.1168 or g.23426.CDS.59 or g.23426.CDS.1275 or g.23426.CDS.2946 | -
ACCOAC: Acetyl Coenzyme A Carboxylase | Acetyl-CoA + ATP + Bicarbonate -> ADP + H+ + Malonyl-CoA + phosphate | cytosol | 6.4.1.2 | 1046625.3.peg.2937 | -
MCOATA: Malonyl Coenzyme A-Acp Transacylase | acyl carrier protein + Malonyl-CoA <-> CoA + Malonyl-[acyl-carrier protein] | cytosol | 2.3.1.-, 2.3.1.0, 2.3.1.39 | 1046625.3.peg.2937 | -
FA80ACPHi: fatty-acyl-ACP hydrolase | H2O + Octanoyl-ACP (n-C8:0ACP) -> acyl carrier protein + H+ + octanoate (n-C8:0) | cytosol | 3.1.2.21 | g.23426.CDS.1811 or g.23426.CDS.1627 | -
ACOATA: Acetyl Coenzyme A Acp Transacylase | acyl carrier protein + Acetyl-CoA <-> Acetyl-ACP + CoA | cytosol | 2.3.1.-, 2.3.1.179, 2.3.1.180 | g.23426.CDS.947 and unknown gene | -

Genes: g.23426.CDS.493, g.23426.CDS.2977, g.23426.CDS.1168, g.23426.CDS.59, g.23426.CDS.1275, g.23426.CDS.2946, g.23426.CDS.200, 1046625.3.peg.2937, g.23426.CDS.947, g.23426.CDS.1811, g.23426.CDS.1627